Generated by homology with MetaCyc database (JunGeng/Microbiota-D3): glycerol degradation to butanol
Organism: Odoribacter splanchnicus DSM 20712
6 reactions and 6 genes.

- D-glyceraldehyde 3-phosphate + NAD+ + phosphate <=> 3-phospho-D-glyceroyl-phosphate + NADH + H+ in the system. glyceraldehyde-3-phosphate dehydrogenase;NAD-dependent glyceraldehyde-3-phosphate dehydrogenase;NAD+-dependent glyceraldehyde-3-phosphate dehydrogenase;glyceraldehyde 3-phosphate dehydrogenase (EC 1.2.1.12), encoded by gap [WP_013610408.1] or gap [WP_013610410.1].
- ATP + 3-phospho-D-glycerate <=> ADP + 3-phospho-D-glyceroyl-phosphate in the system. phosphoglycerate kinase;3-phosphoglycerate kinase (EC 2.7.2.3), encoded by CKW01_RS14410 [WP_013613002.1].
- 2-phospho-D-glycerate <=> 3-phospho-D-glycerate in the system. 2,3-bisphosphoglycerate-independent phosphoglycerate mutase;2,3-bisphosphoglycerate-dependent phosphoglycerate mutase;cofactor-independent phosphoglycerate mutase (EC 5.4.2.12), encoded by gpmI [WP_013613499.1].
- 2-phospho-D-glycerate <=> phosphoenolpyruvate + H2O in the system. enolase;phosphoglycerate enolase;phosphopyruvate hydratase (EC 4.2.1.11), encoded by eno [WP_013612491.1].
- ADP + phosphoenolpyruvate + H+ => ATP + pyruvate in the system. pyruvate kinase (EC 2.7.1.40), encoded by pyk [WP_013612016.1].
- D-glyceraldehyde 3-phosphate <=> glycerone phosphate in the system. triose phosphate isomerase;D-glyceraldehyde-3-phosphate aldose-ketose-isomerase;triosephosphate isomerase;triose-phosphate isomerase (EC 5.3.1.1), encoded by tpiA [WP_013611407.1].

Genes: gap, gpmI, eno, tpiA, CKW01_RS14410, pyk